Biotin metabolism in Thermus sp. CCB_US3_UF1
Subsystem of 1111069.0 (lanl/friendlyNets), a genome-scale metabolic model of Thermus sp. CCB_US3_UF1. It holds 4 reactions and 1 gene.
The model file names no subsystems; reactions are grouped by the subsystem or pathway that their identifiers have in BiGG, VMH, KEGG or MetaCyc, so a group may be only a fragment of its pathway.

- BIOT + ATP → PPi + Biotinyl-5-AMP in the cytosol. Biotin:CoA ligase (AMP-forming) (EC 6.2.1.11, 6.3.4.10, 6.3.4.11), encoded by AEV17076.1.
- Biotinyl-5-AMP + Apo-[carboxylase] ⇌ AMP + H+ + Holo-[carboxylase] in the cytosol. Biotinyl-5'-AMP:apo-[carboxylase] ligase (AMP-forming) (EC 6.3.4.10, 6.3.4.11, 6.3.4.15), encoded by AEV17076.1.
- 8-Amino-7-oxononanoate + S-Adenosyl-L-methionine → 7-8-Diaminononanoate + S-Adenosyl-4-methylthio-2-oxobutanoate in the cytosol. S-Adenosyl-L-methionine:8-amino-7-oxononanoate aminotransferase (EC 2.6.1.62), no gene assigned.
- ATP + CO2 + 7-8-Diaminononanoate → Dethiobiotin + ADP + Phosphate + 3 H+ in the cytosol. 7,8-Diaminononanoate:carbon-dioxide cyclo-ligase (EC 6.3.3.3), no gene assigned.